ME_matrix_GlcAer_WT (opencobra/cobratoolbox): Reactions with no subsystem (part 481 of 494)
Organism: an organism or community that the file does not name
61636 reactions.

- 24 GTP C10H12N5O14P3 + 48 H2O + tl_term_b3947_24_rib_cplx -> 24 EF-G.GDP + 24 EF-Tu.GDP + 24 RF1_mono_inact + 24 RF3_mono.GDP_inact + 24 Rrf_mono_inact + 24 b3947 [aa] + b3947_mRNA_2 + 24 GDP C10H12N5O11P2 + 72 H+ + 24 leu1_tRNA + 72 Phosphate + 24 rib_70. tl_term_b3947_24_rib2, no gene assigned.
- 24 RF2_mono + 24 RF3_mono.GDP + 24 Rrf_mono + rib_70_elo2_b3947_24_cplx <-> tl_term_b3947_24_rib_cplx2. tl_term_b3947_24_rib_RF2_1, no gene assigned.
- 24 GTP C10H12N5O14P3 + 48 H2O + tl_term_b3947_24_rib_cplx2 -> 24 EF-G.GDP + 24 EF-Tu.GDP + 24 RF2_mono_inact + 24 RF3_mono.GDP_inact + 24 Rrf_mono_inact + 24 b3947 [aa] + b3947_mRNA_2 + 24 GDP C10H12N5O11P2 + 72 H+ + 24 leu1_tRNA + 72 Phosphate + 24 rib_70. tl_term_b3947_24_rib_RF2_2, no gene assigned.
- 49 RF1_mono + 49 RF3_mono.GDP + 49 Rrf_mono + rib_70_elo2_b3947_49_cplx <-> tl_term_b3947_49_rib_cplx. tl_term_b3947_49_rib1, no gene assigned.
- 49 GTP C10H12N5O14P3 + 98 H2O + tl_term_b3947_49_rib_cplx -> 49 EF-G.GDP + 49 EF-Tu.GDP + 49 RF1_mono_inact + 49 RF3_mono.GDP_inact + 49 Rrf_mono_inact + 49 b3947 [aa] + b3947_mRNA_2 + 49 GDP C10H12N5O11P2 + 147 H+ + 49 leu1_tRNA + 147 Phosphate + 49 rib_70. tl_term_b3947_49_rib2, no gene assigned.
- 49 RF2_mono + 49 RF3_mono.GDP + 49 Rrf_mono + rib_70_elo2_b3947_49_cplx <-> tl_term_b3947_49_rib_cplx2. tl_term_b3947_49_rib_RF2_1, no gene assigned.
- 49 GTP C10H12N5O14P3 + 98 H2O + tl_term_b3947_49_rib_cplx2 -> 49 EF-G.GDP + 49 EF-Tu.GDP + 49 RF2_mono_inact + 49 RF3_mono.GDP_inact + 49 Rrf_mono_inact + 49 b3947 [aa] + b3947_mRNA_2 + 49 GDP C10H12N5O11P2 + 147 H+ + 49 leu1_tRNA + 147 Phosphate + 49 rib_70. tl_term_b3947_49_rib_RF2_2, no gene assigned.
- RF1_mono + RF3_mono.GDP + Rrf_mono + rib_70_elo2_b3951_1_cplx <-> tl_term_b3951_1_rib_cplx. tl_term_b3951_1_rib1, no gene assigned.
- GTP C10H12N5O14P3 + 2 H2O + tl_term_b3951_1_rib_cplx -> EF-G.GDP + EF-Tu.GDP + RF1_mono_inact + RF3_mono.GDP_inact + Rrf_mono_inact + b3951 [aa] + b3951_mRNA_2 + GDP C10H12N5O11P2 + 3 H+ + leu1_tRNA + 3 Phosphate + rib_70. tl_term_b3951_1_rib2, no gene assigned.
- b3951_mRNA_2 -> b3951_mRNA_1 + b3951_min_slack + b3951_max_slack. b3951_CONV2, no gene assigned.
- RF2_mono + RF3_mono.GDP + Rrf_mono + rib_70_elo2_b3951_1_cplx <-> tl_term_b3951_1_rib_cplx2. tl_term_b3951_1_rib_RF2_1, no gene assigned.
- GTP C10H12N5O14P3 + 2 H2O + tl_term_b3951_1_rib_cplx2 -> EF-G.GDP + EF-Tu.GDP + RF2_mono_inact + RF3_mono.GDP_inact + Rrf_mono_inact + b3951 [aa] + b3951_mRNA_2 + GDP C10H12N5O11P2 + 3 H+ + leu1_tRNA + 3 Phosphate + rib_70. tl_term_b3951_1_rib_RF2_2, no gene assigned.
- 22 RF1_mono + 22 RF3_mono.GDP + 22 Rrf_mono + rib_70_elo2_b3951_22_cplx <-> tl_term_b3951_22_rib_cplx. tl_term_b3951_22_rib1, no gene assigned.
- 22 GTP C10H12N5O14P3 + 44 H2O + tl_term_b3951_22_rib_cplx -> 22 EF-G.GDP + 22 EF-Tu.GDP + 22 RF1_mono_inact + 22 RF3_mono.GDP_inact + 22 Rrf_mono_inact + 22 b3951 [aa] + b3951_mRNA_2 + 22 GDP C10H12N5O11P2 + 66 H+ + 22 leu1_tRNA + 66 Phosphate + 22 rib_70. tl_term_b3951_22_rib2, no gene assigned.
- 22 RF2_mono + 22 RF3_mono.GDP + 22 Rrf_mono + rib_70_elo2_b3951_22_cplx <-> tl_term_b3951_22_rib_cplx2. tl_term_b3951_22_rib_RF2_1, no gene assigned.
- 22 GTP C10H12N5O14P3 + 44 H2O + tl_term_b3951_22_rib_cplx2 -> 22 EF-G.GDP + 22 EF-Tu.GDP + 22 RF2_mono_inact + 22 RF3_mono.GDP_inact + 22 Rrf_mono_inact + 22 b3951 [aa] + b3951_mRNA_2 + 22 GDP C10H12N5O11P2 + 66 H+ + 22 leu1_tRNA + 66 Phosphate + 22 rib_70. tl_term_b3951_22_rib_RF2_2, no gene assigned.
- 45 RF1_mono + 45 RF3_mono.GDP + 45 Rrf_mono + rib_70_elo2_b3951_45_cplx <-> tl_term_b3951_45_rib_cplx. tl_term_b3951_45_rib1, no gene assigned.
- 45 GTP C10H12N5O14P3 + 90 H2O + tl_term_b3951_45_rib_cplx -> 45 EF-G.GDP + 45 EF-Tu.GDP + 45 RF1_mono_inact + 45 RF3_mono.GDP_inact + 45 Rrf_mono_inact + 45 b3951 [aa] + b3951_mRNA_2 + 45 GDP C10H12N5O11P2 + 135 H+ + 45 leu1_tRNA + 135 Phosphate + 45 rib_70. tl_term_b3951_45_rib2, no gene assigned.
- 45 RF2_mono + 45 RF3_mono.GDP + 45 Rrf_mono + rib_70_elo2_b3951_45_cplx <-> tl_term_b3951_45_rib_cplx2. tl_term_b3951_45_rib_RF2_1, no gene assigned.
- 45 GTP C10H12N5O14P3 + 90 H2O + tl_term_b3951_45_rib_cplx2 -> 45 EF-G.GDP + 45 EF-Tu.GDP + 45 RF2_mono_inact + 45 RF3_mono.GDP_inact + 45 Rrf_mono_inact + 45 b3951 [aa] + b3951_mRNA_2 + 45 GDP C10H12N5O11P2 + 135 H+ + 45 leu1_tRNA + 135 Phosphate + 45 rib_70. tl_term_b3951_45_rib_RF2_2, no gene assigned.
- 17 RF1_mono + 17 RF3_mono.GDP + 17 Rrf_mono + rib_70_elo2_b3952_17_cplx <-> tl_term_b3952_17_rib_cplx. tl_term_b3952_17_rib1, no gene assigned.
- 17 GTP C10H12N5O14P3 + 34 H2O + tl_term_b3952_17_rib_cplx -> 17 EF-G.GDP + 17 EF-Tu.GDP + 17 RF1_mono_inact + 17 RF3_mono.GDP_inact + 17 Rrf_mono_inact + 17 b3952 [aa] + b3952_mRNA_2 + 17 GDP C10H12N5O11P2 + 17 gly1_tRNA + 51 H+ + 51 Phosphate + 17 rib_70. tl_term_b3952_17_rib2, no gene assigned.
- b3952_mRNA_2 -> b3952_mRNA_1 + b3952_min_slack + b3952_max_slack. b3952_CONV2, no gene assigned.
- 17 RF2_mono + 17 RF3_mono.GDP + 17 Rrf_mono + rib_70_elo2_b3952_17_cplx <-> tl_term_b3952_17_rib_cplx2. tl_term_b3952_17_rib_RF2_1, no gene assigned.
- 17 GTP C10H12N5O14P3 + 34 H2O + tl_term_b3952_17_rib_cplx2 -> 17 EF-G.GDP + 17 EF-Tu.GDP + 17 RF2_mono_inact + 17 RF3_mono.GDP_inact + 17 Rrf_mono_inact + 17 b3952 [aa] + b3952_mRNA_2 + 17 GDP C10H12N5O11P2 + 17 gly1_tRNA + 51 H+ + 51 Phosphate + 17 rib_70. tl_term_b3952_17_rib_RF2_2, no gene assigned.
- RF1_mono + RF3_mono.GDP + Rrf_mono + rib_70_elo2_b3952_1_cplx <-> tl_term_b3952_1_rib_cplx. tl_term_b3952_1_rib1, no gene assigned.
- GTP C10H12N5O14P3 + 2 H2O + tl_term_b3952_1_rib_cplx -> EF-G.GDP + EF-Tu.GDP + RF1_mono_inact + RF3_mono.GDP_inact + Rrf_mono_inact + b3952 [aa] + b3952_mRNA_2 + GDP C10H12N5O11P2 + gly1_tRNA + 3 H+ + 3 Phosphate + rib_70. tl_term_b3952_1_rib2, no gene assigned.
- RF2_mono + RF3_mono.GDP + Rrf_mono + rib_70_elo2_b3952_1_cplx <-> tl_term_b3952_1_rib_cplx2. tl_term_b3952_1_rib_RF2_1, no gene assigned.
- GTP C10H12N5O14P3 + 2 H2O + tl_term_b3952_1_rib_cplx2 -> EF-G.GDP + EF-Tu.GDP + RF2_mono_inact + RF3_mono.GDP_inact + Rrf_mono_inact + b3952 [aa] + b3952_mRNA_2 + GDP C10H12N5O11P2 + gly1_tRNA + 3 H+ + 3 Phosphate + rib_70. tl_term_b3952_1_rib_RF2_2, no gene assigned.
- 8 RF1_mono + 8 RF3_mono.GDP + 8 Rrf_mono + rib_70_elo2_b3952_8_cplx <-> tl_term_b3952_8_rib_cplx. tl_term_b3952_8_rib1, no gene assigned.
- 8 GTP C10H12N5O14P3 + 16 H2O + tl_term_b3952_8_rib_cplx -> 8 EF-G.GDP + 8 EF-Tu.GDP + 8 RF1_mono_inact + 8 RF3_mono.GDP_inact + 8 Rrf_mono_inact + 8 b3952 [aa] + b3952_mRNA_2 + 8 GDP C10H12N5O11P2 + 8 gly1_tRNA + 24 H+ + 24 Phosphate + 8 rib_70. tl_term_b3952_8_rib2, no gene assigned.
- 8 RF2_mono + 8 RF3_mono.GDP + 8 Rrf_mono + rib_70_elo2_b3952_8_cplx <-> tl_term_b3952_8_rib_cplx2. tl_term_b3952_8_rib_RF2_1, no gene assigned.
- 8 GTP C10H12N5O14P3 + 16 H2O + tl_term_b3952_8_rib_cplx2 -> 8 EF-G.GDP + 8 EF-Tu.GDP + 8 RF2_mono_inact + 8 RF3_mono.GDP_inact + 8 Rrf_mono_inact + 8 b3952 [aa] + b3952_mRNA_2 + 8 GDP C10H12N5O11P2 + 8 gly1_tRNA + 24 H+ + 24 Phosphate + 8 rib_70. tl_term_b3952_8_rib_RF2_2, no gene assigned.
- RF1_mono + RF3_mono.GDP + Rrf_mono + rib_70_elo2_b3956_1_cplx <-> tl_term_b3956_1_rib_cplx. tl_term_b3956_1_rib1, no gene assigned.
- GTP C10H12N5O14P3 + 2 H2O + tl_term_b3956_1_rib_cplx -> EF-G.GDP + EF-Tu.GDP + RF1_mono_inact + RF3_mono.GDP_inact + Rrf_mono_inact + b3956 [aa] + b3956_mRNA_2 + GDP C10H12N5O11P2 + gly1_tRNA + 3 H+ + 3 Phosphate + rib_70. tl_term_b3956_1_rib2, no gene assigned.
- b3956_mRNA_2 -> b3956_mRNA_1 + b3956_min_slack + b3956_max_slack. b3956_CONV2, no gene assigned.
- RF2_mono + RF3_mono.GDP + Rrf_mono + rib_70_elo2_b3956_1_cplx <-> tl_term_b3956_1_rib_cplx2. tl_term_b3956_1_rib_RF2_1, no gene assigned.
- GTP C10H12N5O14P3 + 2 H2O + tl_term_b3956_1_rib_cplx2 -> EF-G.GDP + EF-Tu.GDP + RF2_mono_inact + RF3_mono.GDP_inact + Rrf_mono_inact + b3956 [aa] + b3956_mRNA_2 + GDP C10H12N5O11P2 + gly1_tRNA + 3 H+ + 3 Phosphate + rib_70. tl_term_b3956_1_rib_RF2_2, no gene assigned.
- 25 RF1_mono + 25 RF3_mono.GDP + 25 Rrf_mono + rib_70_elo2_b3956_25_cplx <-> tl_term_b3956_25_rib_cplx. tl_term_b3956_25_rib1, no gene assigned.
- 25 GTP C10H12N5O14P3 + 50 H2O + tl_term_b3956_25_rib_cplx -> 25 EF-G.GDP + 25 EF-Tu.GDP + 25 RF1_mono_inact + 25 RF3_mono.GDP_inact + 25 Rrf_mono_inact + 25 b3956 [aa] + b3956_mRNA_2 + 25 GDP C10H12N5O11P2 + 25 gly1_tRNA + 75 H+ + 75 Phosphate + 25 rib_70. tl_term_b3956_25_rib2, no gene assigned.
- 25 RF2_mono + 25 RF3_mono.GDP + 25 Rrf_mono + rib_70_elo2_b3956_25_cplx <-> tl_term_b3956_25_rib_cplx2. tl_term_b3956_25_rib_RF2_1, no gene assigned.
- 25 GTP C10H12N5O14P3 + 50 H2O + tl_term_b3956_25_rib_cplx2 -> 25 EF-G.GDP + 25 EF-Tu.GDP + 25 RF2_mono_inact + 25 RF3_mono.GDP_inact + 25 Rrf_mono_inact + 25 b3956 [aa] + b3956_mRNA_2 + 25 GDP C10H12N5O11P2 + 25 gly1_tRNA + 75 H+ + 75 Phosphate + 25 rib_70. tl_term_b3956_25_rib_RF2_2, no gene assigned.
- 51 RF1_mono + 51 RF3_mono.GDP + 51 Rrf_mono + rib_70_elo2_b3956_51_cplx <-> tl_term_b3956_51_rib_cplx. tl_term_b3956_51_rib1, no gene assigned.
- 51 GTP C10H12N5O14P3 + 102 H2O + tl_term_b3956_51_rib_cplx -> 51 EF-G.GDP + 51 EF-Tu.GDP + 51 RF1_mono_inact + 51 RF3_mono.GDP_inact + 51 Rrf_mono_inact + 51 b3956 [aa] + b3956_mRNA_2 + 51 GDP C10H12N5O11P2 + 51 gly1_tRNA + 153 H+ + 153 Phosphate + 51 rib_70. tl_term_b3956_51_rib2, no gene assigned.
- 51 RF2_mono + 51 RF3_mono.GDP + 51 Rrf_mono + rib_70_elo2_b3956_51_cplx <-> tl_term_b3956_51_rib_cplx2. tl_term_b3956_51_rib_RF2_1, no gene assigned.
- 51 GTP C10H12N5O14P3 + 102 H2O + tl_term_b3956_51_rib_cplx2 -> 51 EF-G.GDP + 51 EF-Tu.GDP + 51 RF2_mono_inact + 51 RF3_mono.GDP_inact + 51 Rrf_mono_inact + 51 b3956 [aa] + b3956_mRNA_2 + 51 GDP C10H12N5O11P2 + 51 gly1_tRNA + 153 H+ + 153 Phosphate + 51 rib_70. tl_term_b3956_51_rib_RF2_2, no gene assigned.
- 11 RF1_mono + 11 RF3_mono.GDP + 11 Rrf_mono + rib_70_elo2_b3957_11_cplx <-> tl_term_b3957_11_rib_cplx. tl_term_b3957_11_rib1, no gene assigned.
- 11 GTP C10H12N5O14P3 + 22 H2O + tl_term_b3957_11_rib_cplx -> 11 EF-G.GDP + 11 EF-Tu.GDP + 11 RF1_mono_inact + 11 RF3_mono.GDP_inact + 11 Rrf_mono_inact + 11 b3957 [aa] + b3957_mRNA_2 + 11 GDP C10H12N5O11P2 + 33 H+ + 11 hisR_tRNA + 33 Phosphate + 11 rib_70. tl_term_b3957_11_rib2, no gene assigned.
- b3957_mRNA_2 -> b3957_mRNA_1 + b3957_min_slack + b3957_max_slack. b3957_CONV2, no gene assigned.
- 11 RF2_mono + 11 RF3_mono.GDP + 11 Rrf_mono + rib_70_elo2_b3957_11_cplx <-> tl_term_b3957_11_rib_cplx2. tl_term_b3957_11_rib_RF2_1, no gene assigned.
- 11 GTP C10H12N5O14P3 + 22 H2O + tl_term_b3957_11_rib_cplx2 -> 11 EF-G.GDP + 11 EF-Tu.GDP + 11 RF2_mono_inact + 11 RF3_mono.GDP_inact + 11 Rrf_mono_inact + 11 b3957 [aa] + b3957_mRNA_2 + 11 GDP C10H12N5O11P2 + 33 H+ + 11 hisR_tRNA + 33 Phosphate + 11 rib_70. tl_term_b3957_11_rib_RF2_2, no gene assigned.
- RF1_mono + RF3_mono.GDP + Rrf_mono + rib_70_elo2_b3957_1_cplx <-> tl_term_b3957_1_rib_cplx. tl_term_b3957_1_rib1, no gene assigned.
- GTP C10H12N5O14P3 + 2 H2O + tl_term_b3957_1_rib_cplx -> EF-G.GDP + EF-Tu.GDP + RF1_mono_inact + RF3_mono.GDP_inact + Rrf_mono_inact + b3957 [aa] + b3957_mRNA_2 + GDP C10H12N5O11P2 + 3 H+ + hisR_tRNA + 3 Phosphate + rib_70. tl_term_b3957_1_rib2, no gene assigned.
- RF2_mono + RF3_mono.GDP + Rrf_mono + rib_70_elo2_b3957_1_cplx <-> tl_term_b3957_1_rib_cplx2. tl_term_b3957_1_rib_RF2_1, no gene assigned.
- GTP C10H12N5O14P3 + 2 H2O + tl_term_b3957_1_rib_cplx2 -> EF-G.GDP + EF-Tu.GDP + RF2_mono_inact + RF3_mono.GDP_inact + Rrf_mono_inact + b3957 [aa] + b3957_mRNA_2 + GDP C10H12N5O11P2 + 3 H+ + hisR_tRNA + 3 Phosphate + rib_70. tl_term_b3957_1_rib_RF2_2, no gene assigned.
- 22 RF1_mono + 22 RF3_mono.GDP + 22 Rrf_mono + rib_70_elo2_b3957_22_cplx <-> tl_term_b3957_22_rib_cplx. tl_term_b3957_22_rib1, no gene assigned.
- 22 GTP C10H12N5O14P3 + 44 H2O + tl_term_b3957_22_rib_cplx -> 22 EF-G.GDP + 22 EF-Tu.GDP + 22 RF1_mono_inact + 22 RF3_mono.GDP_inact + 22 Rrf_mono_inact + 22 b3957 [aa] + b3957_mRNA_2 + 22 GDP C10H12N5O11P2 + 66 H+ + 22 hisR_tRNA + 66 Phosphate + 22 rib_70. tl_term_b3957_22_rib2, no gene assigned.
- 22 RF2_mono + 22 RF3_mono.GDP + 22 Rrf_mono + rib_70_elo2_b3957_22_cplx <-> tl_term_b3957_22_rib_cplx2. tl_term_b3957_22_rib_RF2_1, no gene assigned.
- 22 GTP C10H12N5O14P3 + 44 H2O + tl_term_b3957_22_rib_cplx2 -> 22 EF-G.GDP + 22 EF-Tu.GDP + 22 RF2_mono_inact + 22 RF3_mono.GDP_inact + 22 Rrf_mono_inact + 22 b3957 [aa] + b3957_mRNA_2 + 22 GDP C10H12N5O11P2 + 66 H+ + 22 hisR_tRNA + 66 Phosphate + 22 rib_70. tl_term_b3957_22_rib_RF2_2, no gene assigned.
- 19 RF1_mono + 19 RF3_mono.GDP + 19 Rrf_mono + rib_70_elo2_b3958_19_cplx <-> tl_term_b3958_19_rib_cplx. tl_term_b3958_19_rib1, no gene assigned.
- 19 GTP C10H12N5O14P3 + 38 H2O + tl_term_b3958_19_rib_cplx -> 19 EF-G.GDP + 19 EF-Tu.GDP + 19 RF1_mono_inact + 19 RF3_mono.GDP_inact + 19 Rrf_mono_inact + 19 b3958 [aa] + b3958_mRNA_2 + 19 GDP C10H12N5O11P2 + 57 H+ + 19 ile1_tRNA + 57 Phosphate + 19 rib_70. tl_term_b3958_19_rib2, no gene assigned.
- b3958_mRNA_2 -> b3958_mRNA_1 + b3958_min_slack + b3958_max_slack. b3958_CONV2, no gene assigned.
- 19 RF2_mono + 19 RF3_mono.GDP + 19 Rrf_mono + rib_70_elo2_b3958_19_cplx <-> tl_term_b3958_19_rib_cplx2. tl_term_b3958_19_rib_RF2_1, no gene assigned.
- 19 GTP C10H12N5O14P3 + 38 H2O + tl_term_b3958_19_rib_cplx2 -> 19 EF-G.GDP + 19 EF-Tu.GDP + 19 RF2_mono_inact + 19 RF3_mono.GDP_inact + 19 Rrf_mono_inact + 19 b3958 [aa] + b3958_mRNA_2 + 19 GDP C10H12N5O11P2 + 57 H+ + 19 ile1_tRNA + 57 Phosphate + 19 rib_70. tl_term_b3958_19_rib_RF2_2, no gene assigned.
- RF1_mono + RF3_mono.GDP + Rrf_mono + rib_70_elo2_b3958_1_cplx <-> tl_term_b3958_1_rib_cplx. tl_term_b3958_1_rib1, no gene assigned.
- GTP C10H12N5O14P3 + 2 H2O + tl_term_b3958_1_rib_cplx -> EF-G.GDP + EF-Tu.GDP + RF1_mono_inact + RF3_mono.GDP_inact + Rrf_mono_inact + b3958 [aa] + b3958_mRNA_2 + GDP C10H12N5O11P2 + 3 H+ + ile1_tRNA + 3 Phosphate + rib_70. tl_term_b3958_1_rib2, no gene assigned.
- RF2_mono + RF3_mono.GDP + Rrf_mono + rib_70_elo2_b3958_1_cplx <-> tl_term_b3958_1_rib_cplx2. tl_term_b3958_1_rib_RF2_1, no gene assigned.
- GTP C10H12N5O14P3 + 2 H2O + tl_term_b3958_1_rib_cplx2 -> EF-G.GDP + EF-Tu.GDP + RF2_mono_inact + RF3_mono.GDP_inact + Rrf_mono_inact + b3958 [aa] + b3958_mRNA_2 + GDP C10H12N5O11P2 + 3 H+ + ile1_tRNA + 3 Phosphate + rib_70. tl_term_b3958_1_rib_RF2_2, no gene assigned.
- 9 RF1_mono + 9 RF3_mono.GDP + 9 Rrf_mono + rib_70_elo2_b3958_9_cplx <-> tl_term_b3958_9_rib_cplx. tl_term_b3958_9_rib1, no gene assigned.
- 9 GTP C10H12N5O14P3 + 18 H2O + tl_term_b3958_9_rib_cplx -> 9 EF-G.GDP + 9 EF-Tu.GDP + 9 RF1_mono_inact + 9 RF3_mono.GDP_inact + 9 Rrf_mono_inact + 9 b3958 [aa] + b3958_mRNA_2 + 9 GDP C10H12N5O11P2 + 27 H+ + 9 ile1_tRNA + 27 Phosphate + 9 rib_70. tl_term_b3958_9_rib2, no gene assigned.
- 9 RF2_mono + 9 RF3_mono.GDP + 9 Rrf_mono + rib_70_elo2_b3958_9_cplx <-> tl_term_b3958_9_rib_cplx2. tl_term_b3958_9_rib_RF2_1, no gene assigned.
- 9 GTP C10H12N5O14P3 + 18 H2O + tl_term_b3958_9_rib_cplx2 -> 9 EF-G.GDP + 9 EF-Tu.GDP + 9 RF2_mono_inact + 9 RF3_mono.GDP_inact + 9 Rrf_mono_inact + 9 b3958 [aa] + b3958_mRNA_2 + 9 GDP C10H12N5O11P2 + 27 H+ + 9 ile1_tRNA + 27 Phosphate + 9 rib_70. tl_term_b3958_9_rib_RF2_2, no gene assigned.
- 15 RF1_mono + 15 RF3_mono.GDP + 15 Rrf_mono + rib_70_elo2_b3959_15_cplx <-> tl_term_b3959_15_rib_cplx. tl_term_b3959_15_rib1, no gene assigned.
- 15 GTP C10H12N5O14P3 + 30 H2O + tl_term_b3959_15_rib_cplx -> 15 EF-G.GDP + 15 EF-Tu.GDP + 15 RF1_mono_inact + 15 RF3_mono.GDP_inact + 15 Rrf_mono_inact + 15 ala1_tRNA + 15 b3959 [aa] + b3959_mRNA_2 + 15 GDP C10H12N5O11P2 + 45 H+ + 45 Phosphate + 15 rib_70. tl_term_b3959_15_rib2, no gene assigned.
- b3959_mRNA_2 -> b3959_mRNA_1 + b3959_min_slack + b3959_max_slack. b3959_CONV2, no gene assigned.
- 15 RF2_mono + 15 RF3_mono.GDP + 15 Rrf_mono + rib_70_elo2_b3959_15_cplx <-> tl_term_b3959_15_rib_cplx2. tl_term_b3959_15_rib_RF2_1, no gene assigned.
- 15 GTP C10H12N5O14P3 + 30 H2O + tl_term_b3959_15_rib_cplx2 -> 15 EF-G.GDP + 15 EF-Tu.GDP + 15 RF2_mono_inact + 15 RF3_mono.GDP_inact + 15 Rrf_mono_inact + 15 ala1_tRNA + 15 b3959 [aa] + b3959_mRNA_2 + 15 GDP C10H12N5O11P2 + 45 H+ + 45 Phosphate + 15 rib_70. tl_term_b3959_15_rib_RF2_2, no gene assigned.
- RF1_mono + RF3_mono.GDP + Rrf_mono + rib_70_elo2_b3959_1_cplx <-> tl_term_b3959_1_rib_cplx. tl_term_b3959_1_rib1, no gene assigned.
- GTP C10H12N5O14P3 + 2 H2O + tl_term_b3959_1_rib_cplx -> EF-G.GDP + EF-Tu.GDP + RF1_mono_inact + RF3_mono.GDP_inact + Rrf_mono_inact + ala1_tRNA + b3959 [aa] + b3959_mRNA_2 + GDP C10H12N5O11P2 + 3 H+ + 3 Phosphate + rib_70. tl_term_b3959_1_rib2, no gene assigned.
- RF2_mono + RF3_mono.GDP + Rrf_mono + rib_70_elo2_b3959_1_cplx <-> tl_term_b3959_1_rib_cplx2. tl_term_b3959_1_rib_RF2_1, no gene assigned.
- GTP C10H12N5O14P3 + 2 H2O + tl_term_b3959_1_rib_cplx2 -> EF-G.GDP + EF-Tu.GDP + RF2_mono_inact + RF3_mono.GDP_inact + Rrf_mono_inact + ala1_tRNA + b3959 [aa] + b3959_mRNA_2 + GDP C10H12N5O11P2 + 3 H+ + 3 Phosphate + rib_70. tl_term_b3959_1_rib_RF2_2, no gene assigned.
- 7 RF1_mono + 7 RF3_mono.GDP + 7 Rrf_mono + rib_70_elo2_b3959_7_cplx <-> tl_term_b3959_7_rib_cplx. tl_term_b3959_7_rib1, no gene assigned.
- 7 GTP C10H12N5O14P3 + 14 H2O + tl_term_b3959_7_rib_cplx -> 7 EF-G.GDP + 7 EF-Tu.GDP + 7 RF1_mono_inact + 7 RF3_mono.GDP_inact + 7 Rrf_mono_inact + 7 ala1_tRNA + 7 b3959 [aa] + b3959_mRNA_2 + 7 GDP C10H12N5O11P2 + 21 H+ + 21 Phosphate + 7 rib_70. tl_term_b3959_7_rib2, no gene assigned.
- 7 RF2_mono + 7 RF3_mono.GDP + 7 Rrf_mono + rib_70_elo2_b3959_7_cplx <-> tl_term_b3959_7_rib_cplx2. tl_term_b3959_7_rib_RF2_1, no gene assigned.
- 7 GTP C10H12N5O14P3 + 14 H2O + tl_term_b3959_7_rib_cplx2 -> 7 EF-G.GDP + 7 EF-Tu.GDP + 7 RF2_mono_inact + 7 RF3_mono.GDP_inact + 7 Rrf_mono_inact + 7 ala1_tRNA + 7 b3959 [aa] + b3959_mRNA_2 + 7 GDP C10H12N5O11P2 + 21 H+ + 21 Phosphate + 7 rib_70. tl_term_b3959_7_rib_RF2_2, no gene assigned.
- 13 RF1_mono + 13 RF3_mono.GDP + 13 Rrf_mono + rib_70_elo2_b3960_13_cplx <-> tl_term_b3960_13_rib_cplx. tl_term_b3960_13_rib1, no gene assigned.
- 13 GTP C10H12N5O14P3 + 26 H2O + tl_term_b3960_13_rib_cplx -> 13 EF-G.GDP + 13 EF-Tu.GDP + 13 RF1_mono_inact + 13 RF3_mono.GDP_inact + 13 Rrf_mono_inact + 13 b3960 [aa] + b3960_mRNA_2 + 13 GDP C10H12N5O11P2 + 13 glyU_tRNA + 39 H+ + 39 Phosphate + 13 rib_70. tl_term_b3960_13_rib2, no gene assigned.
- b3960_mRNA_2 -> b3960_mRNA_1 + b3960_min_slack + b3960_max_slack. b3960_CONV2, no gene assigned.
- 13 RF2_mono + 13 RF3_mono.GDP + 13 Rrf_mono + rib_70_elo2_b3960_13_cplx <-> tl_term_b3960_13_rib_cplx2. tl_term_b3960_13_rib_RF2_1, no gene assigned.
- 13 GTP C10H12N5O14P3 + 26 H2O + tl_term_b3960_13_rib_cplx2 -> 13 EF-G.GDP + 13 EF-Tu.GDP + 13 RF2_mono_inact + 13 RF3_mono.GDP_inact + 13 Rrf_mono_inact + 13 b3960 [aa] + b3960_mRNA_2 + 13 GDP C10H12N5O11P2 + 13 glyU_tRNA + 39 H+ + 39 Phosphate + 13 rib_70. tl_term_b3960_13_rib_RF2_2, no gene assigned.
- RF1_mono + RF3_mono.GDP + Rrf_mono + rib_70_elo2_b3960_1_cplx <-> tl_term_b3960_1_rib_cplx. tl_term_b3960_1_rib1, no gene assigned.
- GTP C10H12N5O14P3 + 2 H2O + tl_term_b3960_1_rib_cplx -> EF-G.GDP + EF-Tu.GDP + RF1_mono_inact + RF3_mono.GDP_inact + Rrf_mono_inact + b3960 [aa] + b3960_mRNA_2 + GDP C10H12N5O11P2 + glyU_tRNA + 3 H+ + 3 Phosphate + rib_70. tl_term_b3960_1_rib2, no gene assigned.
- RF2_mono + RF3_mono.GDP + Rrf_mono + rib_70_elo2_b3960_1_cplx <-> tl_term_b3960_1_rib_cplx2. tl_term_b3960_1_rib_RF2_1, no gene assigned.
- GTP C10H12N5O14P3 + 2 H2O + tl_term_b3960_1_rib_cplx2 -> EF-G.GDP + EF-Tu.GDP + RF2_mono_inact + RF3_mono.GDP_inact + Rrf_mono_inact + b3960 [aa] + b3960_mRNA_2 + GDP C10H12N5O11P2 + glyU_tRNA + 3 H+ + 3 Phosphate + rib_70. tl_term_b3960_1_rib_RF2_2, no gene assigned.
- 26 RF1_mono + 26 RF3_mono.GDP + 26 Rrf_mono + rib_70_elo2_b3960_26_cplx <-> tl_term_b3960_26_rib_cplx. tl_term_b3960_26_rib1, no gene assigned.
- 26 GTP C10H12N5O14P3 + 52 H2O + tl_term_b3960_26_rib_cplx -> 26 EF-G.GDP + 26 EF-Tu.GDP + 26 RF1_mono_inact + 26 RF3_mono.GDP_inact + 26 Rrf_mono_inact + 26 b3960 [aa] + b3960_mRNA_2 + 26 GDP C10H12N5O11P2 + 26 glyU_tRNA + 78 H+ + 78 Phosphate + 26 rib_70. tl_term_b3960_26_rib2, no gene assigned.
- 26 RF2_mono + 26 RF3_mono.GDP + 26 Rrf_mono + rib_70_elo2_b3960_26_cplx <-> tl_term_b3960_26_rib_cplx2. tl_term_b3960_26_rib_RF2_1, no gene assigned.
- 26 GTP C10H12N5O14P3 + 52 H2O + tl_term_b3960_26_rib_cplx2 -> 26 EF-G.GDP + 26 EF-Tu.GDP + 26 RF2_mono_inact + 26 RF3_mono.GDP_inact + 26 Rrf_mono_inact + 26 b3960 [aa] + b3960_mRNA_2 + 26 GDP C10H12N5O11P2 + 26 glyU_tRNA + 78 H+ + 78 Phosphate + 26 rib_70. tl_term_b3960_26_rib_RF2_2, no gene assigned.
- 13 RF1_mono + 13 RF3_mono.GDP + 13 Rrf_mono + rib_70_elo2_b3962_13_cplx <-> tl_term_b3962_13_rib_cplx. tl_term_b3962_13_rib1, no gene assigned.
- 13 GTP C10H12N5O14P3 + 26 H2O + tl_term_b3962_13_rib_cplx -> 13 EF-G.GDP + 13 EF-Tu.GDP + 13 RF1_mono_inact + 13 RF3_mono.GDP_inact + 13 Rrf_mono_inact + 13 b3962 [aa] + b3962_mRNA_2 + 13 GDP C10H12N5O11P2 + 39 H+ + 13 phe1_tRNA + 39 Phosphate + 13 rib_70. tl_term_b3962_13_rib2, no gene assigned.
- b3962_mRNA_2 -> b3962_mRNA_1 + b3962_min_slack + b3962_max_slack. b3962_CONV2, no gene assigned.
- 13 RF2_mono + 13 RF3_mono.GDP + 13 Rrf_mono + rib_70_elo2_b3962_13_cplx <-> tl_term_b3962_13_rib_cplx2. tl_term_b3962_13_rib_RF2_1, no gene assigned.
- 13 GTP C10H12N5O14P3 + 26 H2O + tl_term_b3962_13_rib_cplx2 -> 13 EF-G.GDP + 13 EF-Tu.GDP + 13 RF2_mono_inact + 13 RF3_mono.GDP_inact + 13 Rrf_mono_inact + 13 b3962 [aa] + b3962_mRNA_2 + 13 GDP C10H12N5O11P2 + 39 H+ + 13 phe1_tRNA + 39 Phosphate + 13 rib_70. tl_term_b3962_13_rib_RF2_2, no gene assigned.
- RF1_mono + RF3_mono.GDP + Rrf_mono + rib_70_elo2_b3962_1_cplx <-> tl_term_b3962_1_rib_cplx. tl_term_b3962_1_rib1, no gene assigned.
- GTP C10H12N5O14P3 + 2 H2O + tl_term_b3962_1_rib_cplx -> EF-G.GDP + EF-Tu.GDP + RF1_mono_inact + RF3_mono.GDP_inact + Rrf_mono_inact + b3962 [aa] + b3962_mRNA_2 + GDP C10H12N5O11P2 + 3 H+ + phe1_tRNA + 3 Phosphate + rib_70. tl_term_b3962_1_rib2, no gene assigned.
- RF2_mono + RF3_mono.GDP + Rrf_mono + rib_70_elo2_b3962_1_cplx <-> tl_term_b3962_1_rib_cplx2. tl_term_b3962_1_rib_RF2_1, no gene assigned.
- GTP C10H12N5O14P3 + 2 H2O + tl_term_b3962_1_rib_cplx2 -> EF-G.GDP + EF-Tu.GDP + RF2_mono_inact + RF3_mono.GDP_inact + Rrf_mono_inact + b3962 [aa] + b3962_mRNA_2 + GDP C10H12N5O11P2 + 3 H+ + phe1_tRNA + 3 Phosphate + rib_70. tl_term_b3962_1_rib_RF2_2, no gene assigned.
- 27 RF1_mono + 27 RF3_mono.GDP + 27 Rrf_mono + rib_70_elo2_b3962_27_cplx <-> tl_term_b3962_27_rib_cplx. tl_term_b3962_27_rib1, no gene assigned.
- 27 GTP C10H12N5O14P3 + 54 H2O + tl_term_b3962_27_rib_cplx -> 27 EF-G.GDP + 27 EF-Tu.GDP + 27 RF1_mono_inact + 27 RF3_mono.GDP_inact + 27 Rrf_mono_inact + 27 b3962 [aa] + b3962_mRNA_2 + 27 GDP C10H12N5O11P2 + 81 H+ + 27 phe1_tRNA + 81 Phosphate + 27 rib_70. tl_term_b3962_27_rib2, no gene assigned.
- 27 RF2_mono + 27 RF3_mono.GDP + 27 Rrf_mono + rib_70_elo2_b3962_27_cplx <-> tl_term_b3962_27_rib_cplx2. tl_term_b3962_27_rib_RF2_1, no gene assigned.
- 27 GTP C10H12N5O14P3 + 54 H2O + tl_term_b3962_27_rib_cplx2 -> 27 EF-G.GDP + 27 EF-Tu.GDP + 27 RF2_mono_inact + 27 RF3_mono.GDP_inact + 27 Rrf_mono_inact + 27 b3962 [aa] + b3962_mRNA_2 + 27 GDP C10H12N5O11P2 + 81 H+ + 27 phe1_tRNA + 81 Phosphate + 27 rib_70. tl_term_b3962_27_rib_RF2_2, no gene assigned.
- 10 RF1_mono + 10 RF3_mono.GDP + 10 Rrf_mono + rib_70_elo2_b3965_10_cplx <-> tl_term_b3965_10_rib_cplx. tl_term_b3965_10_rib1, no gene assigned.
- 10 GTP C10H12N5O14P3 + 20 H2O + tl_term_b3965_10_rib_cplx -> 10 EF-G.GDP + 10 EF-Tu.GDP + 10 RF1_mono_inact + 10 RF3_mono.GDP_inact + 10 Rrf_mono_inact + 10 b3965 [aa] + b3965_mRNA_2 + 10 GDP C10H12N5O11P2 + 30 H+ + 10 lys1_tRNA + 30 Phosphate + 10 rib_70. tl_term_b3965_10_rib2, no gene assigned.
- b3965_mRNA_2 -> b3965_mRNA_1 + b3965_min_slack + b3965_max_slack. b3965_CONV2, no gene assigned.
- 10 RF2_mono + 10 RF3_mono.GDP + 10 Rrf_mono + rib_70_elo2_b3965_10_cplx <-> tl_term_b3965_10_rib_cplx2. tl_term_b3965_10_rib_RF2_1, no gene assigned.
- 10 GTP C10H12N5O14P3 + 20 H2O + tl_term_b3965_10_rib_cplx2 -> 10 EF-G.GDP + 10 EF-Tu.GDP + 10 RF2_mono_inact + 10 RF3_mono.GDP_inact + 10 Rrf_mono_inact + 10 b3965 [aa] + b3965_mRNA_2 + 10 GDP C10H12N5O11P2 + 30 H+ + 10 lys1_tRNA + 30 Phosphate + 10 rib_70. tl_term_b3965_10_rib_RF2_2, no gene assigned.
- RF1_mono + RF3_mono.GDP + Rrf_mono + rib_70_elo2_b3965_1_cplx <-> tl_term_b3965_1_rib_cplx. tl_term_b3965_1_rib1, no gene assigned.
- GTP C10H12N5O14P3 + 2 H2O + tl_term_b3965_1_rib_cplx -> EF-G.GDP + EF-Tu.GDP + RF1_mono_inact + RF3_mono.GDP_inact + Rrf_mono_inact + b3965 [aa] + b3965_mRNA_2 + GDP C10H12N5O11P2 + 3 H+ + lys1_tRNA + 3 Phosphate + rib_70. tl_term_b3965_1_rib2, no gene assigned.
- RF2_mono + RF3_mono.GDP + Rrf_mono + rib_70_elo2_b3965_1_cplx <-> tl_term_b3965_1_rib_cplx2. tl_term_b3965_1_rib_RF2_1, no gene assigned.
- GTP C10H12N5O14P3 + 2 H2O + tl_term_b3965_1_rib_cplx2 -> EF-G.GDP + EF-Tu.GDP + RF2_mono_inact + RF3_mono.GDP_inact + Rrf_mono_inact + b3965 [aa] + b3965_mRNA_2 + GDP C10H12N5O11P2 + 3 H+ + lys1_tRNA + 3 Phosphate + rib_70. tl_term_b3965_1_rib_RF2_2, no gene assigned.
- 21 RF1_mono + 21 RF3_mono.GDP + 21 Rrf_mono + rib_70_elo2_b3965_21_cplx <-> tl_term_b3965_21_rib_cplx. tl_term_b3965_21_rib1, no gene assigned.
- 21 GTP C10H12N5O14P3 + 42 H2O + tl_term_b3965_21_rib_cplx -> 21 EF-G.GDP + 21 EF-Tu.GDP + 21 RF1_mono_inact + 21 RF3_mono.GDP_inact + 21 Rrf_mono_inact + 21 b3965 [aa] + b3965_mRNA_2 + 21 GDP C10H12N5O11P2 + 63 H+ + 21 lys1_tRNA + 63 Phosphate + 21 rib_70. tl_term_b3965_21_rib2, no gene assigned.
- 21 RF2_mono + 21 RF3_mono.GDP + 21 Rrf_mono + rib_70_elo2_b3965_21_cplx <-> tl_term_b3965_21_rib_cplx2. tl_term_b3965_21_rib_RF2_1, no gene assigned.
- 21 GTP C10H12N5O14P3 + 42 H2O + tl_term_b3965_21_rib_cplx2 -> 21 EF-G.GDP + 21 EF-Tu.GDP + 21 RF2_mono_inact + 21 RF3_mono.GDP_inact + 21 Rrf_mono_inact + 21 b3965 [aa] + b3965_mRNA_2 + 21 GDP C10H12N5O11P2 + 63 H+ + 21 lys1_tRNA + 63 Phosphate + 21 rib_70. tl_term_b3965_21_rib_RF2_2, no gene assigned.
- 18 RF1_mono + 18 RF3_mono.GDP + 18 Rrf_mono + rib_70_elo2_b3966_18_cplx <-> tl_term_b3966_18_rib_cplx. tl_term_b3966_18_rib1, no gene assigned.
- 18 GTP C10H12N5O14P3 + 36 H2O + tl_term_b3966_18_rib_cplx -> 18 EF-G.GDP + 18 EF-Tu.GDP + 18 RF1_mono_inact + 18 RF3_mono.GDP_inact + 18 Rrf_mono_inact + 18 b3966 [aa] + b3966_mRNA_2 + 18 GDP C10H12N5O11P2 + 54 H+ + 18 phe1_tRNA + 54 Phosphate + 18 rib_70. tl_term_b3966_18_rib2, no gene assigned.
- b3966_mRNA_2 -> b3966_mRNA_1 + b3966_min_slack + b3966_max_slack. b3966_CONV2, no gene assigned.
- RF1_mono + RF3_mono.GDP + Rrf_mono + rib_70_elo2_b3966_1_cplx <-> tl_term_b3966_1_rib_cplx. tl_term_b3966_1_rib1, no gene assigned.
- GTP C10H12N5O14P3 + 2 H2O + tl_term_b3966_1_rib_cplx -> EF-G.GDP + EF-Tu.GDP + RF1_mono_inact + RF3_mono.GDP_inact + Rrf_mono_inact + b3966 [aa] + b3966_mRNA_2 + GDP C10H12N5O11P2 + 3 H+ + phe1_tRNA + 3 Phosphate + rib_70. tl_term_b3966_1_rib2, no gene assigned.
- 36 RF1_mono + 36 RF3_mono.GDP + 36 Rrf_mono + rib_70_elo2_b3966_36_cplx <-> tl_term_b3966_36_rib_cplx. tl_term_b3966_36_rib1, no gene assigned.
- 36 GTP C10H12N5O14P3 + 72 H2O + tl_term_b3966_36_rib_cplx -> 36 EF-G.GDP + 36 EF-Tu.GDP + 36 RF1_mono_inact + 36 RF3_mono.GDP_inact + 36 Rrf_mono_inact + 36 b3966 [aa] + b3966_mRNA_2 + 36 GDP C10H12N5O11P2 + 108 H+ + 36 phe1_tRNA + 108 Phosphate + 36 rib_70. tl_term_b3966_36_rib2, no gene assigned.
- 16 RF1_mono + 16 RF3_mono.GDP + 16 Rrf_mono + rib_70_elo2_b3967_16_cplx <-> tl_term_b3967_16_rib_cplx. tl_term_b3967_16_rib1, no gene assigned.
- 16 GTP C10H12N5O14P3 + 32 H2O + tl_term_b3967_16_rib_cplx -> 16 EF-G.GDP + 16 EF-Tu.GDP + 16 RF1_mono_inact + 16 RF3_mono.GDP_inact + 16 Rrf_mono_inact + 16 b3967 [aa] + b3967_mRNA_2 + 16 GDP C10H12N5O11P2 + 16 gly1_tRNA + 48 H+ + 48 Phosphate + 16 rib_70. tl_term_b3967_16_rib2, no gene assigned.
- b3967_mRNA_2 -> b3967_mRNA_1 + b3967_min_slack + b3967_max_slack. b3967_CONV2, no gene assigned.
- RF1_mono + RF3_mono.GDP + Rrf_mono + rib_70_elo2_b3967_1_cplx <-> tl_term_b3967_1_rib_cplx. tl_term_b3967_1_rib1, no gene assigned.
- GTP C10H12N5O14P3 + 2 H2O + tl_term_b3967_1_rib_cplx -> EF-G.GDP + EF-Tu.GDP + RF1_mono_inact + RF3_mono.GDP_inact + Rrf_mono_inact + b3967 [aa] + b3967_mRNA_2 + GDP C10H12N5O11P2 + gly1_tRNA + 3 H+ + 3 Phosphate + rib_70. tl_term_b3967_1_rib2, no gene assigned.
- 8 RF1_mono + 8 RF3_mono.GDP + 8 Rrf_mono + rib_70_elo2_b3967_8_cplx <-> tl_term_b3967_8_rib_cplx. tl_term_b3967_8_rib1, no gene assigned.
- 8 GTP C10H12N5O14P3 + 16 H2O + tl_term_b3967_8_rib_cplx -> 8 EF-G.GDP + 8 EF-Tu.GDP + 8 RF1_mono_inact + 8 RF3_mono.GDP_inact + 8 Rrf_mono_inact + 8 b3967 [aa] + b3967_mRNA_2 + 8 GDP C10H12N5O11P2 + 8 gly1_tRNA + 24 H+ + 24 Phosphate + 8 rib_70. tl_term_b3967_8_rib2, no gene assigned.
- 10 RF1_mono + 10 RF3_mono.GDP + 10 Rrf_mono + rib_70_elo2_b3972_10_cplx <-> tl_term_b3972_10_rib_cplx. tl_term_b3972_10_rib1, no gene assigned.
- 10 GTP C10H12N5O14P3 + 20 H2O + tl_term_b3972_10_rib_cplx -> 10 EF-G.GDP + 10 EF-Tu.GDP + 10 RF1_mono_inact + 10 RF3_mono.GDP_inact + 10 Rrf_mono_inact + 10 b3972 [aa] + b3972_mRNA_2 + 10 GDP C10H12N5O11P2 + 30 H+ + 30 Phosphate + 10 rib_70 + 10 serT_tRNA. tl_term_b3972_10_rib2, no gene assigned.
- b3972_mRNA_2 -> b3972_mRNA_1 + b3972_min_slack + b3972_max_slack. b3972_CONV2, no gene assigned.
- RF1_mono + RF3_mono.GDP + Rrf_mono + rib_70_elo2_b3972_1_cplx <-> tl_term_b3972_1_rib_cplx. tl_term_b3972_1_rib1, no gene assigned.
- GTP C10H12N5O14P3 + 2 H2O + tl_term_b3972_1_rib_cplx -> EF-G.GDP + EF-Tu.GDP + RF1_mono_inact + RF3_mono.GDP_inact + Rrf_mono_inact + b3972 [aa] + b3972_mRNA_2 + GDP C10H12N5O11P2 + 3 H+ + 3 Phosphate + rib_70 + serT_tRNA. tl_term_b3972_1_rib2, no gene assigned.
- 20 RF1_mono + 20 RF3_mono.GDP + 20 Rrf_mono + rib_70_elo2_b3972_20_cplx <-> tl_term_b3972_20_rib_cplx. tl_term_b3972_20_rib1, no gene assigned.
- 20 GTP C10H12N5O14P3 + 40 H2O + tl_term_b3972_20_rib_cplx -> 20 EF-G.GDP + 20 EF-Tu.GDP + 20 RF1_mono_inact + 20 RF3_mono.GDP_inact + 20 Rrf_mono_inact + 20 b3972 [aa] + b3972_mRNA_2 + 20 GDP C10H12N5O11P2 + 60 H+ + 60 Phosphate + 20 rib_70 + 20 serT_tRNA. tl_term_b3972_20_rib2, no gene assigned.
- 18 RF1_mono + 18 RF3_mono.GDP + 18 Rrf_mono + rib_70_elo2_b3973_18_cplx <-> tl_term_b3973_18_rib_cplx. tl_term_b3973_18_rib1, no gene assigned.
- 18 GTP C10H12N5O14P3 + 36 H2O + tl_term_b3973_18_rib_cplx -> 18 EF-G.GDP + 18 EF-Tu.GDP + 18 RF1_mono_inact + 18 RF3_mono.GDP_inact + 18 Rrf_mono_inact + 18 b3973 [aa] + b3973_mRNA_2 + 18 GDP C10H12N5O11P2 + 54 H+ + 18 lys1_tRNA + 54 Phosphate + 18 rib_70. tl_term_b3973_18_rib2, no gene assigned.
- b3973_mRNA_2 -> b3973_mRNA_1 + b3973_min_slack + b3973_max_slack. b3973_CONV2, no gene assigned.
- 18 RF2_mono + 18 RF3_mono.GDP + 18 Rrf_mono + rib_70_elo2_b3973_18_cplx <-> tl_term_b3973_18_rib_cplx2. tl_term_b3973_18_rib_RF2_1, no gene assigned.
- 18 GTP C10H12N5O14P3 + 36 H2O + tl_term_b3973_18_rib_cplx2 -> 18 EF-G.GDP + 18 EF-Tu.GDP + 18 RF2_mono_inact + 18 RF3_mono.GDP_inact + 18 Rrf_mono_inact + 18 b3973 [aa] + b3973_mRNA_2 + 18 GDP C10H12N5O11P2 + 54 H+ + 18 lys1_tRNA + 54 Phosphate + 18 rib_70. tl_term_b3973_18_rib_RF2_2, no gene assigned.
- RF1_mono + RF3_mono.GDP + Rrf_mono + rib_70_elo2_b3973_1_cplx <-> tl_term_b3973_1_rib_cplx. tl_term_b3973_1_rib1, no gene assigned.
- GTP C10H12N5O14P3 + 2 H2O + tl_term_b3973_1_rib_cplx -> EF-G.GDP + EF-Tu.GDP + RF1_mono_inact + RF3_mono.GDP_inact + Rrf_mono_inact + b3973 [aa] + b3973_mRNA_2 + GDP C10H12N5O11P2 + 3 H+ + lys1_tRNA + 3 Phosphate + rib_70. tl_term_b3973_1_rib2, no gene assigned.
- RF2_mono + RF3_mono.GDP + Rrf_mono + rib_70_elo2_b3973_1_cplx <-> tl_term_b3973_1_rib_cplx2. tl_term_b3973_1_rib_RF2_1, no gene assigned.
- GTP C10H12N5O14P3 + 2 H2O + tl_term_b3973_1_rib_cplx2 -> EF-G.GDP + EF-Tu.GDP + RF2_mono_inact + RF3_mono.GDP_inact + Rrf_mono_inact + b3973 [aa] + b3973_mRNA_2 + GDP C10H12N5O11P2 + 3 H+ + lys1_tRNA + 3 Phosphate + rib_70. tl_term_b3973_1_rib_RF2_2, no gene assigned.
- 9 RF1_mono + 9 RF3_mono.GDP + 9 Rrf_mono + rib_70_elo2_b3973_9_cplx <-> tl_term_b3973_9_rib_cplx. tl_term_b3973_9_rib1, no gene assigned.
- 9 GTP C10H12N5O14P3 + 18 H2O + tl_term_b3973_9_rib_cplx -> 9 EF-G.GDP + 9 EF-Tu.GDP + 9 RF1_mono_inact + 9 RF3_mono.GDP_inact + 9 Rrf_mono_inact + 9 b3973 [aa] + b3973_mRNA_2 + 9 GDP C10H12N5O11P2 + 27 H+ + 9 lys1_tRNA + 27 Phosphate + 9 rib_70. tl_term_b3973_9_rib2, no gene assigned.
- 9 RF2_mono + 9 RF3_mono.GDP + 9 Rrf_mono + rib_70_elo2_b3973_9_cplx <-> tl_term_b3973_9_rib_cplx2. tl_term_b3973_9_rib_RF2_1, no gene assigned.
- 9 GTP C10H12N5O14P3 + 18 H2O + tl_term_b3973_9_rib_cplx2 -> 9 EF-G.GDP + 9 EF-Tu.GDP + 9 RF2_mono_inact + 9 RF3_mono.GDP_inact + 9 Rrf_mono_inact + 9 b3973 [aa] + b3973_mRNA_2 + 9 GDP C10H12N5O11P2 + 27 H+ + 9 lys1_tRNA + 27 Phosphate + 9 rib_70. tl_term_b3973_9_rib_RF2_2, no gene assigned.
- 18 RF1_mono + 18 RF3_mono.GDP + 18 Rrf_mono + rib_70_elo2_b3974_18_cplx <-> tl_term_b3974_18_rib_cplx. tl_term_b3974_18_rib1, no gene assigned.
- 18 GTP C10H12N5O14P3 + 36 H2O + tl_term_b3974_18_rib_cplx -> 18 EF-G.GDP + 18 EF-Tu.GDP + 18 RF1_mono_inact + 18 RF3_mono.GDP_inact + 18 Rrf_mono_inact + 18 b3974 [aa] + b3974_mRNA_2 + 18 GDP C10H12N5O11P2 + 54 H+ + 18 lys1_tRNA + 54 Phosphate + 18 rib_70. tl_term_b3974_18_rib2, no gene assigned.
- b3974_mRNA_2 -> b3974_mRNA_1 + b3974_min_slack + b3974_max_slack. b3974_CONV2, no gene assigned.
- 18 RF2_mono + 18 RF3_mono.GDP + 18 Rrf_mono + rib_70_elo2_b3974_18_cplx <-> tl_term_b3974_18_rib_cplx2. tl_term_b3974_18_rib_RF2_1, no gene assigned.
- 18 GTP C10H12N5O14P3 + 36 H2O + tl_term_b3974_18_rib_cplx2 -> 18 EF-G.GDP + 18 EF-Tu.GDP + 18 RF2_mono_inact + 18 RF3_mono.GDP_inact + 18 Rrf_mono_inact + 18 b3974 [aa] + b3974_mRNA_2 + 18 GDP C10H12N5O11P2 + 54 H+ + 18 lys1_tRNA + 54 Phosphate + 18 rib_70. tl_term_b3974_18_rib_RF2_2, no gene assigned.
- RF1_mono + RF3_mono.GDP + Rrf_mono + rib_70_elo2_b3974_1_cplx <-> tl_term_b3974_1_rib_cplx. tl_term_b3974_1_rib1, no gene assigned.
- GTP C10H12N5O14P3 + 2 H2O + tl_term_b3974_1_rib_cplx -> EF-G.GDP + EF-Tu.GDP + RF1_mono_inact + RF3_mono.GDP_inact + Rrf_mono_inact + b3974 [aa] + b3974_mRNA_2 + GDP C10H12N5O11P2 + 3 H+ + lys1_tRNA + 3 Phosphate + rib_70. tl_term_b3974_1_rib2, no gene assigned.
- RF2_mono + RF3_mono.GDP + Rrf_mono + rib_70_elo2_b3974_1_cplx <-> tl_term_b3974_1_rib_cplx2. tl_term_b3974_1_rib_RF2_1, no gene assigned.
- GTP C10H12N5O14P3 + 2 H2O + tl_term_b3974_1_rib_cplx2 -> EF-G.GDP + EF-Tu.GDP + RF2_mono_inact + RF3_mono.GDP_inact + Rrf_mono_inact + b3974 [aa] + b3974_mRNA_2 + GDP C10H12N5O11P2 + 3 H+ + lys1_tRNA + 3 Phosphate + rib_70. tl_term_b3974_1_rib_RF2_2, no gene assigned.
- 9 RF1_mono + 9 RF3_mono.GDP + 9 Rrf_mono + rib_70_elo2_b3974_9_cplx <-> tl_term_b3974_9_rib_cplx. tl_term_b3974_9_rib1, no gene assigned.
- 9 GTP C10H12N5O14P3 + 18 H2O + tl_term_b3974_9_rib_cplx -> 9 EF-G.GDP + 9 EF-Tu.GDP + 9 RF1_mono_inact + 9 RF3_mono.GDP_inact + 9 Rrf_mono_inact + 9 b3974 [aa] + b3974_mRNA_2 + 9 GDP C10H12N5O11P2 + 27 H+ + 9 lys1_tRNA + 27 Phosphate + 9 rib_70. tl_term_b3974_9_rib2, no gene assigned.
- 9 RF2_mono + 9 RF3_mono.GDP + 9 Rrf_mono + rib_70_elo2_b3974_9_cplx <-> tl_term_b3974_9_rib_cplx2. tl_term_b3974_9_rib_RF2_1, no gene assigned.
- 9 GTP C10H12N5O14P3 + 18 H2O + tl_term_b3974_9_rib_cplx2 -> 9 EF-G.GDP + 9 EF-Tu.GDP + 9 RF2_mono_inact + 9 RF3_mono.GDP_inact + 9 Rrf_mono_inact + 9 b3974 [aa] + b3974_mRNA_2 + 9 GDP C10H12N5O11P2 + 27 H+ + 9 lys1_tRNA + 27 Phosphate + 9 rib_70. tl_term_b3974_9_rib_RF2_2, no gene assigned.
- 11 RF1_mono + 11 RF3_mono.GDP + 11 Rrf_mono + rib_70_elo2_b3980_11_cplx <-> tl_term_b3980_11_rib_cplx. tl_term_b3980_11_rib1, no gene assigned.
- 11 GTP C10H12N5O14P3 + 22 H2O + tl_term_b3980_11_rib_cplx -> 11 EF-G.GDP + 11 EF-Tu.GDP + 11 RF1_mono_inact + 11 RF3_mono.GDP_inact + 11 Rrf_mono_inact + 11 b3980 [aa] + b3980_mRNA_2 + 11 GDP C10H12N5O11P2 + 33 H+ + 33 Phosphate + 11 rib_70 + 11 serV_tRNA. tl_term_b3980_11_rib2, no gene assigned.
- b3980_mRNA_2 -> b3980_mRNA_1 + b3980_min_slack + b3980_max_slack. b3980_CONV2, no gene assigned.
- 11 RF2_mono + 11 RF3_mono.GDP + 11 Rrf_mono + rib_70_elo2_b3980_11_cplx <-> tl_term_b3980_11_rib_cplx2. tl_term_b3980_11_rib_RF2_1, no gene assigned.
- 11 GTP C10H12N5O14P3 + 22 H2O + tl_term_b3980_11_rib_cplx2 -> 11 EF-G.GDP + 11 EF-Tu.GDP + 11 RF2_mono_inact + 11 RF3_mono.GDP_inact + 11 Rrf_mono_inact + 11 b3980 [aa] + b3980_mRNA_2 + 11 GDP C10H12N5O11P2 + 33 H+ + 33 Phosphate + 11 rib_70 + 11 serV_tRNA. tl_term_b3980_11_rib_RF2_2, no gene assigned.
- RF1_mono + RF3_mono.GDP + Rrf_mono + rib_70_elo2_b3980_1_cplx <-> tl_term_b3980_1_rib_cplx. tl_term_b3980_1_rib1, no gene assigned.
- GTP C10H12N5O14P3 + 2 H2O + tl_term_b3980_1_rib_cplx -> EF-G.GDP + EF-Tu.GDP + RF1_mono_inact + RF3_mono.GDP_inact + Rrf_mono_inact + b3980 [aa] + b3980_mRNA_2 + GDP C10H12N5O11P2 + 3 H+ + 3 Phosphate + rib_70 + serV_tRNA. tl_term_b3980_1_rib2, no gene assigned.
- RF2_mono + RF3_mono.GDP + Rrf_mono + rib_70_elo2_b3980_1_cplx <-> tl_term_b3980_1_rib_cplx2. tl_term_b3980_1_rib_RF2_1, no gene assigned.
- GTP C10H12N5O14P3 + 2 H2O + tl_term_b3980_1_rib_cplx2 -> EF-G.GDP + EF-Tu.GDP + RF2_mono_inact + RF3_mono.GDP_inact + Rrf_mono_inact + b3980 [aa] + b3980_mRNA_2 + GDP C10H12N5O11P2 + 3 H+ + 3 Phosphate + rib_70 + serV_tRNA. tl_term_b3980_1_rib_RF2_2, no gene assigned.
- 23 RF1_mono + 23 RF3_mono.GDP + 23 Rrf_mono + rib_70_elo2_b3980_23_cplx <-> tl_term_b3980_23_rib_cplx. tl_term_b3980_23_rib1, no gene assigned.
- 23 GTP C10H12N5O14P3 + 46 H2O + tl_term_b3980_23_rib_cplx -> 23 EF-G.GDP + 23 EF-Tu.GDP + 23 RF1_mono_inact + 23 RF3_mono.GDP_inact + 23 Rrf_mono_inact + 23 b3980 [aa] + b3980_mRNA_2 + 23 GDP C10H12N5O11P2 + 69 H+ + 69 Phosphate + 23 rib_70 + 23 serV_tRNA. tl_term_b3980_23_rib2, no gene assigned.
- 23 RF2_mono + 23 RF3_mono.GDP + 23 Rrf_mono + rib_70_elo2_b3980_23_cplx <-> tl_term_b3980_23_rib_cplx2. tl_term_b3980_23_rib_RF2_1, no gene assigned.